Phenylalanine metabolism - Ralstonia solanacearum CMR15
KEGG pathway rsm00360
Organism: Ralstonia solanacearum CMR15 (Prokaryotes > Bacteria > Betaproteobacteria > Ralstonia)
Derived from the reference map by orthology, which does not show that the pathway is active here.
Class: Metabolism > Amino acid metabolism

Phenylacetate degradation, phenylaxetate => acetyl-CoA/succinyl-CoA (module M00878, partly present):
1) Phenylacetic acid => Phenylacetyl-CoA. ATP + Phenylacetic acid + CoA <=> AMP + Diphosphate + Phenylacetyl-CoA (R02539, EC 6.2.1.30). Catalysed by phenylacetate-CoA ligase: paaK (CMR15_10539).
2) Phenylacetyl-CoA => 2-(1,2-Epoxy-1,2-dihydrophenyl)acetyl-CoA. Phenylacetyl-CoA + Oxygen + NADPH + H+ <=> 2-(1,2-Epoxy-1,2-dihydrophenyl)acetyl-CoA + H2O + NADP+ (R09838, EC 1.14.13.149). Catalysed by ring-1,2-phenylacetyl-CoA epoxidase subunit PaaA: paaA (CMR15_mp10553); ring-1,2-phenylacetyl-CoA epoxidase subunit PaaB: paaB (CMR15_mp10554); ring-1,2-phenylacetyl-CoA epoxidase subunit PaaC: paaC (CMR15_mp10555); ring-1,2-phenylacetyl-CoA epoxidase subunit PaaD: paaD (CMR15_mp10556); ring-1,2-phenylacetyl-CoA epoxidase subunit PaaE: paaE (CMR15_mp10557).
3) 2-(1,2-Epoxy-1,2-dihydrophenyl)acetyl-CoA <=> 2-Oxepin-2(3H)-ylideneacetyl-CoA (R09837, EC 5.3.3.18). Catalysed by 2-(1,2-epoxy-1,2-dihydrophenyl)acetyl-CoA isomerase: paaG (CMR15_10541).
4) 2-Oxepin-2(3H)-ylideneacetyl-CoA => 3-Oxo-5,6-dehydrosuberyl-CoA semialdehyde. Reaction R09836. No gene is listed for this step.
5) 3-Oxo-5,6-dehydrosuberyl-CoA semialdehyde => 3-Oxo-5,6-dehydrosuberyl-CoA. Reaction R09820. No gene is listed for this step.
6) 3-Oxo-5,6-dehydrosuberyl-CoA => 5-Carboxy-2-pentenoyl-CoA. 3-Oxo-5,6-dehydrosuberyl-CoA + CoA <=> 5-Carboxy-2-pentenoyl-CoA + Acetyl-CoA (R09839, EC 2.3.1.223). Catalysed by 2-(1,2-epoxy-1,2-dihydrophenyl)acetyl-CoA isomerase: paaG.
7) 5-Carboxy-2-pentenoyl-CoA => (3S)-3-Hydroxyadipyl-CoA. 5-Carboxy-2-pentenoyl-CoA + H2O <=> (3S)-3-Hydroxyadipyl-CoA (R06942, EC 4.2.1.17). Catalysed by enoyl-CoA hydratase: paaF (CMR15_10542).
8) (3S)-3-Hydroxyadipyl-CoA => 3-Oxoadipyl-CoA. (3S)-3-Hydroxyadipyl-CoA + NAD+ <=> 3-Oxoadipyl-CoA + NADH + H+ (R06941, EC 1.1.1.157). Catalysed by 3-hydroxybutyryl-CoA dehydrogenase: paaH (CMR15_11361), CMR15_30702.
9) 3-Oxoadipyl-CoA => Succinyl-CoA. Reaction R00829. No gene is listed for this step.

Further reactions:
  trans-3-Hydroxycinnamate => trans-2,3-Dihydroxycinnamate. trans-3-Hydroxycinnamate + Oxygen + NADH + H+ <=> trans-2,3-Dihydroxycinnamate + H2O + NAD+ (R06787, EC 1.14.13.127). Catalysed by 3-(3-hydroxy-phenyl)propionate hydroxylase: CMR15_mp10673.
  2-Hydroxy-2,4-pentadienoate => 4-Hydroxy-2-oxopentanoate. 2-Hydroxy-2,4-pentadienoate + H2O <=> 4-Hydroxy-2-oxopentanoate (R02601, EC 4.2.1.80). Catalysed by 2-keto-4-pentenoate hydratase: mhpD (CMR15_mp10875).
  4-Hydroxy-2-oxopentanoate => Acetaldehyde. Acetaldehyde + Pyruvate <=> 4-Hydroxy-2-oxopentanoate (R00750, EC 4.1.3.39). Catalysed by 4-hydroxy 2-oxovalerate aldolase: mhpE (CMR15_mp10879).
  Acetaldehyde <=> Acetyl-CoA. Acetaldehyde + CoA + NAD+ <=> Acetyl-CoA + NADH + H+ (R00228, EC 1.2.1.10). Catalysed by acetaldehyde dehydrogenase: mhpF (CMR15_mp10878).
  3-(3-Hydroxyphenyl)propanoic acid => 3-(2,3-Dihydroxyphenyl)propanoate. 3-(3-Hydroxyphenyl)propanoic acid + Oxygen + NADH + H+ <=> 3-(2,3-Dihydroxyphenyl)propanoate + H2O + NAD+ (R06786, EC 1.14.13.127). Catalysed by 3-(3-hydroxy-phenyl)propionate hydroxylase: CMR15_mp10673.
  Phenylacetyl-CoA => Phenylacetic acid. Phenylacetyl-CoA + H2O <=> Phenylacetic acid + CoA (R09840, EC 3.1.2.-). Catalysed by acyl-CoA thioesterase: paaI (CMR15_10540).
  Phenylpyruvate <=> L-Phenylalanine. L-Phenylalanine + 2-Oxoglutarate <=> Phenylpyruvate + L-Glutamate (R00694, EC 2.6.1.1, 2.6.1.57, 2.6.1.9). Catalysed by aspartate aminotransferase: aatA2 (CMR15_mp20024), aatA (CMR15_mp20337); histidinol-phosphate aminotransferase: hisC (CMR15_10445), hisC (CMR15_20022); aromatic-amino-acid transaminase: aspC (CMR15_20125).
  D-Phenylalanine => Phenylpyruvate. D-Phenylalanine + H2O + Quinone <=> Phenylpyruvate + Ammonia + Hydroquinone (R01374, EC 1.4.5.1). Catalysed by D-amino-acid dehydrogenase: dadA (CMR15_11113), dadA (CMR15_20046).
  Phenylpyruvate => 2-Hydroxyphenylacetate. Phenylpyruvate + Oxygen <=> 2-Hydroxyphenylacetate + CO2 (R01372, EC 1.13.11.27). Catalysed by 4-hydroxyphenylpyruvate dioxygenase: hpd (CMR15_10294).
  D-Phenylalanine <=> Phenylpyruvate. D-Phenylalanine + 2-Oxoglutarate <=> Phenylpyruvate + D-Glutamate (R01582, EC 2.6.1.21). Catalysed by D-alanine transaminase: CMR15_mp10685.
  L-Phenylalanine => 2-Phenylacetamide. L-Phenylalanine + Oxygen <=> 2-Phenylacetamide + CO2 + H2O (R00690, EC 1.13.12.9). Catalysed by phenylalanine 2-monooxygenase: CMR15_10247.
  L-Phenylalanine => 2-Phenylacetamide. L-Phenylalanine + Oxygen <=> 2-Phenylacetamide + CO2 (R00698, EC 1.11.1.21). Catalysed by catalase-peroxidase: katG (CMR15_30123).
  L-Phenylalanine => L-Tyrosine. Tetrahydrobiopterin + L-Phenylalanine + Oxygen <=> Dihydrobiopterin + L-Tyrosine + H2O (R01795, EC 1.14.16.1). Catalysed by phenylalanine-4-hydroxylase: phhA (CMR15_10113).
